Exchange/demand reaction in an organism or community that the file does not name
Subsystem of Pseudomonas_E_iridis_S35_bc30_testmultiplegenomes (TheMEMOLab/SalmonMicrobialGenomeAtlas_SMGA), a genome-scale metabolic model of an organism or community that the file does not name. It holds 135 reactions and 109 genes.

1. Demand for ATP, Cytosolic
   ATP + H2O → ADP + H+ + phosphate  (cytosol)

2. DNA replication
   → DNA replication  (cytosol)
   Genes: (Pseudomonas_E_iridis_S35_bc30__testmultiplegenomes.RAST.CDS.3084 or Pseudomonas_E_iridis_S35_bc30__testmultiplegenomes.RAST.CDS.2650) or ((Pseudomonas_E_iridis_S35_bc30__testmultiplegenomes.RAST.CDS.435 or Pseudomonas_E_iridis_S35_bc30__testmultiplegenomes.RAST.CDS.6246) and Pseudomonas_E_iridis_S35_bc30__testmultiplegenomes.RAST.CDS.3647 and (Pseudomonas_E_iridis_S35_bc30__testmultiplegenomes.RAST.CDS.5511 or Pseudomonas_E_iridis_S35_bc30__testmultiplegenomes.RAST.CDS.6291) and Pseudomonas_E_iridis_S35_bc30__testmultiplegenomes.RAST.CDS.5509 and Pseudomonas_E_iridis_S35_bc30__testmultiplegenomes.RAST.CDS.1658 and Pseudomonas_E_iridis_S35_bc30__testmultiplegenomes.RAST.CDS.529 and Pseudomonas_E_iridis_S35_bc30__testmultiplegenomes.RAST.CDS.1390 and Pseudomonas_E_iridis_S35_bc30__testmultiplegenomes.RAST.CDS.5124 and (Pseudomonas_E_iridis_S35_bc30__testmultiplegenomes.RAST.CDS.4372 or Pseudomonas_E_iridis_S35_bc30__testmultiplegenomes.RAST.CDS.4371) and Pseudomonas_E_iridis_S35_bc30__testmultiplegenomes.RAST.CDS.1469 and Pseudomonas_E_iridis_S35_bc30__testmultiplegenomes.RAST.CDS.4015 and Pseudomonas_E_iridis_S35_bc30__testmultiplegenomes.RAST.CDS.4014 and Pseudomonas_E_iridis_S35_bc30__testmultiplegenomes.RAST.CDS.3660 and Pseudomonas_E_iridis_S35_bc30__testmultiplegenomes.RAST.CDS.5512) or Pseudomonas_E_iridis_S35_bc30__testmultiplegenomes.RAST.CDS.1833 or Pseudomonas_E_iridis_S35_bc30__testmultiplegenomes.RAST.CDS.4504 or Pseudomonas_E_iridis_S35_bc30__testmultiplegenomes.RAST.CDS.329

3. Protein biosynthesis
   → Protein biosynthesis  (cytosol)
   Genes: (Pseudomonas_E_iridis_S35_bc30__testmultiplegenomes.RAST.CDS.412 and Pseudomonas_E_iridis_S35_bc30__testmultiplegenomes.RAST.CDS.426 and Pseudomonas_E_iridis_S35_bc30__testmultiplegenomes.RAST.CDS.5503 and Pseudomonas_E_iridis_S35_bc30__testmultiplegenomes.RAST.CDS.5504 and Pseudomonas_E_iridis_S35_bc30__testmultiplegenomes.RAST.CDS.4507 and Pseudomonas_E_iridis_S35_bc30__testmultiplegenomes.RAST.CDS.427 and Pseudomonas_E_iridis_S35_bc30__testmultiplegenomes.RAST.CDS.4430 and Pseudomonas_E_iridis_S35_bc30__testmultiplegenomes.RAST.CDS.399 and Pseudomonas_E_iridis_S35_bc30__testmultiplegenomes.RAST.CDS.4468 and Pseudomonas_E_iridis_S35_bc30__testmultiplegenomes.RAST.CDS.898 and Pseudomonas_E_iridis_S35_bc30__testmultiplegenomes.RAST.CDS.1243 and Pseudomonas_E_iridis_S35_bc30__testmultiplegenomes.RAST.CDS.415 and Pseudomonas_E_iridis_S35_bc30__testmultiplegenomes.RAST.CDS.4387 and Pseudomonas_E_iridis_S35_bc30__testmultiplegenomes.RAST.CDS.409 and Pseudomonas_E_iridis_S35_bc30__testmultiplegenomes.RAST.CDS.3510 and Pseudomonas_E_iridis_S35_bc30__testmultiplegenomes.RAST.CDS.422 and Pseudomonas_E_iridis_S35_bc30__testmultiplegenomes.RAST.CDS.405 and Pseudomonas_E_iridis_S35_bc30__testmultiplegenomes.RAST.CDS.385 and Pseudomonas_E_iridis_S35_bc30__testmultiplegenomes.RAST.CDS.3506 and Pseudomonas_E_iridis_S35_bc30__testmultiplegenomes.RAST.CDS.407 and Pseudomonas_E_iridis_S35_bc30__testmultiplegenomes.RAST.CDS.625 and Pseudomonas_E_iridis_S35_bc30__testmultiplegenomes.RAST.CDS.4967 and Pseudomonas_E_iridis_S35_bc30__testmultiplegenomes.RAST.CDS.395 and Pseudomonas_E_iridis_S35_bc30__testmultiplegenomes.RAST.CDS.5125 and Pseudomonas_E_iridis_S35_bc30__testmultiplegenomes.RAST.CDS.785 and Pseudomonas_E_iridis_S35_bc30__testmultiplegenomes.RAST.CDS.420 and Pseudomonas_E_iridis_S35_bc30__testmultiplegenomes.RAST.CDS.406 and Pseudomonas_E_iridis_S35_bc30__testmultiplegenomes.RAST.CDS.331 and Pseudomonas_E_iridis_S35_bc30__testmultiplegenomes.RAST.CDS.421 and (Pseudomonas_E_iridis_S35_bc30__testmultiplegenomes.RAST.CDS.4667 or Pseudomonas_E_iridis_S35_bc30__testmultiplegenomes.RAST.CDS.4580) and Pseudomonas_E_iridis_S35_bc30__testmultiplegenomes.RAST.CDS.624 and Pseudomonas_E_iridis_S35_bc30__testmultiplegenomes.RAST.CDS.1933 and Pseudomonas_E_iridis_S35_bc30__testmultiplegenomes.RAST.CDS.795 and Pseudomonas_E_iridis_S35_bc30__testmultiplegenomes.RAST.CDS.418 and Pseudomonas_E_iridis_S35_bc30__testmultiplegenomes.RAST.CDS.423 and Pseudomonas_E_iridis_S35_bc30__testmultiplegenomes.RAST.CDS.394 and Pseudomonas_E_iridis_S35_bc30__testmultiplegenomes.RAST.CDS.531 and Pseudomonas_E_iridis_S35_bc30__testmultiplegenomes.RAST.CDS.4666 and Pseudomonas_E_iridis_S35_bc30__testmultiplegenomes.RAST.CDS.4969 and Pseudomonas_E_iridis_S35_bc30__testmultiplegenomes.RAST.CDS.414 and Pseudomonas_E_iridis_S35_bc30__testmultiplegenomes.RAST.CDS.413 and Pseudomonas_E_iridis_S35_bc30__testmultiplegenomes.RAST.CDS.428 and Pseudomonas_E_iridis_S35_bc30__testmultiplegenomes.RAST.CDS.1989 and Pseudomonas_E_iridis_S35_bc30__testmultiplegenomes.RAST.CDS.419 and Pseudomonas_E_iridis_S35_bc30__testmultiplegenomes.RAST.CDS.634 and Pseudomonas_E_iridis_S35_bc30__testmultiplegenomes.RAST.CDS.1381 and Pseudomonas_E_iridis_S35_bc30__testmultiplegenomes.RAST.CDS.1002 and Pseudomonas_E_iridis_S35_bc30__testmultiplegenomes.RAST.CDS.5122 and Pseudomonas_E_iridis_S35_bc30__testmultiplegenomes.RAST.CDS.4471 and Pseudomonas_E_iridis_S35_bc30__testmultiplegenomes.RAST.CDS.400 and Pseudomonas_E_iridis_S35_bc30__testmultiplegenomes.RAST.CDS.1107 and Pseudomonas_E_iridis_S35_bc30__testmultiplegenomes.RAST.CDS.425 and Pseudomonas_E_iridis_S35_bc30__testmultiplegenomes.RAST.CDS.3565 and Pseudomonas_E_iridis_S35_bc30__testmultiplegenomes.RAST.CDS.5495 and Pseudomonas_E_iridis_S35_bc30__testmultiplegenomes.RAST.CDS.5737 and Pseudomonas_E_iridis_S35_bc30__testmultiplegenomes.RAST.CDS.404 and Pseudomonas_E_iridis_S35_bc30__testmultiplegenomes.RAST.CDS.5736 and Pseudomonas_E_iridis_S35_bc30__testmultiplegenomes.RAST.CDS.5513 and Pseudomonas_E_iridis_S35_bc30__testmultiplegenomes.RAST.CDS.3507 and Pseudomonas_E_iridis_S35_bc30__testmultiplegenomes.RAST.CDS.3505 and Pseudomonas_E_iridis_S35_bc30__testmultiplegenomes.RAST.CDS.3508 and Pseudomonas_E_iridis_S35_bc30__testmultiplegenomes.RAST.CDS.416 and Pseudomonas_E_iridis_S35_bc30__testmultiplegenomes.RAST.CDS.4722 and Pseudomonas_E_iridis_S35_bc30__testmultiplegenomes.RAST.CDS.417 and Pseudomonas_E_iridis_S35_bc30__testmultiplegenomes.RAST.CDS.403 and Pseudomonas_E_iridis_S35_bc30__testmultiplegenomes.RAST.CDS.408 and Pseudomonas_E_iridis_S35_bc30__testmultiplegenomes.RAST.CDS.411 and Pseudomonas_E_iridis_S35_bc30__testmultiplegenomes.RAST.CDS.631 and Pseudomonas_E_iridis_S35_bc30__testmultiplegenomes.RAST.CDS.4668 and Pseudomonas_E_iridis_S35_bc30__testmultiplegenomes.RAST.CDS.430 and Pseudomonas_E_iridis_S35_bc30__testmultiplegenomes.RAST.CDS.794 and Pseudomonas_E_iridis_S35_bc30__testmultiplegenomes.RAST.CDS.410 and Pseudomonas_E_iridis_S35_bc30__testmultiplegenomes.RAST.CDS.4970) or Pseudomonas_E_iridis_S35_bc30__testmultiplegenomes.RAST.CDS.4369 or Pseudomonas_E_iridis_S35_bc30__testmultiplegenomes.RAST.CDS.730 or Pseudomonas_E_iridis_S35_bc30__testmultiplegenomes.RAST.CDS.393 or Pseudomonas_E_iridis_S35_bc30__testmultiplegenomes.RAST.CDS.396

4. RNA transcription
   → RNA transcription  (cytosol)
   Genes: Pseudomonas_E_iridis_S35_bc30__testmultiplegenomes.RAST.CDS.429 and Pseudomonas_E_iridis_S35_bc30__testmultiplegenomes.RAST.CDS.4496 and (Pseudomonas_E_iridis_S35_bc30__testmultiplegenomes.RAST.CDS.398 or Pseudomonas_E_iridis_S35_bc30__testmultiplegenomes.RAST.CDS.397) and (Pseudomonas_E_iridis_S35_bc30__testmultiplegenomes.RAST.CDS.398 or Pseudomonas_E_iridis_S35_bc30__testmultiplegenomes.RAST.CDS.397) and Pseudomonas_E_iridis_S35_bc30__testmultiplegenomes.RAST.CDS.4726 and Pseudomonas_E_iridis_S35_bc30__testmultiplegenomes.RAST.CDS.5514 and (Pseudomonas_E_iridis_S35_bc30__testmultiplegenomes.RAST.CDS.328 or Pseudomonas_E_iridis_S35_bc30__testmultiplegenomes.RAST.CDS.6292) and Pseudomonas_E_iridis_S35_bc30__testmultiplegenomes.RAST.CDS.1448

Boundary reactions, cytosol, leaves the system: 5-deoxyribose; 5-Methylthio-D-ribose; KDO(2)-lipid IV(A) with laurate.

Boundary reactions, extracellular space, both ways: 2-Hydroxyphenylacetate; 4-Aminobutanoate; 4-hydroxybenzoate; Malonate; Acetoacetate; Acetaldehyde; N-acetyl-D-glucosamine; Adenine; Adenosylcobalamin; 2-Oxoglutarate; D-Alanyl-D-alanine; Allantoin; L-arabinose; Arbutin; L-arginine; L-aspartate; (R)-3-hydroxybutyrate; Biotin; Butyrate; butanesulfonate; benzoate; Benzamide; calcium(2+); Cob(I)alamin; Cadmium; L-cysteinylglycine; Choline; Citrate; Chloride; Carbon dioxide; Co2+; L-Carnitine; cytosine; Cu2+; Cytidine; 2-deoxyadenosine; Ethanolamine; ethanesulfonate; Ethanol; Fe2+; Fe3+; D-Fructose; Fumarate; D-Galactonate; galactitol; D-Glucosamine; glycolaldehyde; D-glucose; D-glucarate(2-); L-glutamine; L-glutamate; glycine betaine; Glycerol; Glycerol 3-phosphate; Guanosine; proton; Water; Hexadecanoate (n-C16:0); hexanesulfonate; Hg2+; L-histidine; L-isoleucine; Inosine; Isethionic acid; potassium; D-lactate; L-lactate; L-leucine; L-lysine; D-Malate; L-malate; Maltose; Maltohexaose; maltotriose; D-Mannose; D-Methionine; L-methionine; L-methionine-R-sulfoxide; L-Methionine Sulfoxide; magnesium; Mn2+; D-Mannitol; methanesulfonate; Sodium; Ammonium; nickel; NMN; Nitrite; Nitrate; O2; octadecanoate (n-C18:0); Ornithine; oxalate(2-); Lead; L-phenylalanine; Protoheme; hydrogenphosphate; (R)-Pantothenate; Diphosphate; Phosphonate; L-proline; Putrescine; D-ribose; Riboflavin; Salicin; D-glucitol; L-serine; Siroheme; sulfate; Spermidine; Succinate; Sucrose; sulfoacetate; Thiamin; Thymidine; Trehalose; L-tryptophan; thiosulfate(2-); tetradecanoate (n-C14:0); L-tyrosine; uracil; Urea; Uridine; L-valine; Xanthine; aldehydo-D-xylose; Zinc.

Boundary reactions, cytosol, both ways: Produced biomass.